One subsystem of BU (cumbof/muODE), a genome-scale metabolic model of an organism or community that the file does not name: 11 reactions and 8 genes.

reaction | equation | compartment | EC | gene rule | PMID
hydrogen-carbonate:L-glutamine amido-ligase (ADP-forming, carbamate-phosphorylating) | H2O + 2 ATP + L-Glutamine + H2CO3 → 2 H+ + 2 ADP + Phosphate + L-Glutamate + Carbamoylphosphate | cytosol | 6.3.5.5 | (CP102263_1_3088 or CP102263_1_345) and CP102263_1_3089 | -
Carbamoyl-phosphate:L-aspartate carbamoyltransferase | Carbamoylphosphate + L-Aspartate ⇌ H+ + Phosphate + N-Carbamoyl-L-aspartate | cytosol | 2.1.3.2 | CP102263_1_2818 | -
(S)-Dihydroorotate amidohydrolase | H2O + S-Dihydroorotate ⇌ H+ + N-Carbamoyl-L-aspartate | cytosol | 3.5.2.3 | CP102263_1_2189 | -
rxn07456 | 2 ATP + H2CO3 + NH3 → 2 H+ + 2 ADP + Phosphate + Carbamoylphosphate | cytosol | 6.3.5.5 | (CP102263_1_3088 or CP102263_1_345) and CP102263_1_3089 | -
(S)-dihydroorotate:quinone oxidoreductase | S-Dihydroorotate + Ubiquinone-8 → Orotate + Ubiquinol-8 | cytosol | 1.3.98.1 | - | -
Orotidine-5'-phosphate:diphosphate phospho-alpha-D-ribosyl-transferase | PRPP + Orotate → H+ + PPi + Orotidylic acid | cytosol | 2.4.2.10 | CP102263_1_465 | -
orotidine-5'-phosphate carboxy-lyase (UMP-forming) | H+ + Orotidylic acid → CO2 + UMP | cytosol | 4.1.1.23 | CP102263_1_1681 | -
dihydroorotic acid (menaquinone-8) | S-Dihydroorotate + Menaquinone 8 → Orotate + Menaquinol 8 | cytosol | 1.3.98.1 | CP102263_1_3018 | -
5-fluorouridine monophosphate:diphosphate phospho-alpha-D-ribosyl-transferase | PRPP + 5-FU → PPi + 5-Fluorouridine monophosphate | cytosol | 2.4.2.10 | CP102263_1_465 | -
Fumarate dependent DHORD | Fumarate + S-Dihydroorotate → Succinate + Orotate | cytosol | 1.3.98.1 | CP102263_1_3018 | -
Dihydroorotate dehydrogenase | O2 + S-Dihydroorotate → H2O2 + Orotate | cytosol | 1.3.98.1 | CP102263_1_3018 | -

Genes: CP102263_1_3088, CP102263_1_345, CP102263_1_3089, CP102263_1_1681, CP102263_1_2818, CP102263_1_465, CP102263_1_2189, CP102263_1_3018

Subsystem: UMP biosynthesis II